One subsystem of ZS_bin_11_pep (JianfengLiu1/Biohydrogen_GEMs_iMeta), a genome-scale metabolic model of an organism or community that the file does not name: 6 reactions and 2 genes.
The model file names no subsystems; reactions are grouped by the subsystem or pathway that their identifiers have in BiGG, VMH, KEGG or MetaCyc, so a group may be only a fragment of its pathway.

- ADP + ATP + 4 H+ -> P1,P3-Bis(5-adenosyl) triphosphate + Diphosphate in the cytosol. AP3S, encoded by ZS_bin_11_GM000946.
- H2O + P1,P3-Bis(5-adenosyl) triphosphate -> ADP + AMP + 5 H+ in the cytosol. TPHAP, no gene assigned.
- Allantoate + H2O <-> (-)-Ureidoglycolate + Urea in the cytosol. ATAH_1, no gene assigned.
- ATP + GTP + 6 H+ -> AMP + PppGpp in the cytosol. GDPDPKE, encoded by ZS_bin_11_GM000997.
- H2O + PppGpp -> GTP + 7 H+ + Diphosphate in the cytosol. PPGPPDPE, encoded by ZS_bin_11_GM000997.
- 2-Deoxy-D-ribose 1-phosphate + 2 H+ <-> 2-deoxy-alpha-D-ribose 1-phosphate in the cytosol. R1PI, no gene assigned.

Subsystem: Purine metabolism